698957.3 (emmamglass/Gardnerella_Pangenome): Glycolysis / Gluconeogenesis
Organism: Gardnerella vaginalis 1500E
19 reactions and 22 genes.
The model file names no subsystems; reactions are grouped by the subsystem or pathway that their identifiers have in BiGG, VMH, KEGG or MetaCyc, so a group may be only a fragment of its pathway.
Identifiers like gvh:HMPREF9231_1023 are KEGG genes, often of other species, which seem to stand in for this genome's matching genes.

1. Alpha-D-Glucose-1-Phosphate Phosphohydrolase (rxn15095_c), EC 3.1.3.10
   H2O + Glucose-1-phosphate → Phosphate + ALPHA-D-GLUCOSE  (cytosol)
   Genes: gvh:HMPREF9231_1023

2. ATP:alpha-D-glucose 6-phosphotransferase (rxn38359_c), EC 2.7.1.1, 2.7.1.2
   ATP + ALPHA-D-GLUCOSE ⇌ ADP + H+ + 6-O-phosphonato-alpha-D-glucopyranose  (cytosol)
   Genes: gvh:HMPREF9231_0053

3. RXN-6182 (rxn38399_c), EC 5.3.1.9
   6-O-phosphonato-alpha-D-glucopyranose ⇌ 6-O-phosphonato-beta-D-fructofuranose  (cytosol)
   Genes: sniv:SFSGTM_15350 or gva:HMPREF0424_0343

4. Polyphosphate:D-glucose 6-phosphotransferase (rxn15314_c), EC 2.7.1.63
   ALPHA-D-GLUCOSE → 6-O-phosphonato-alpha-D-glucopyranose  (cytosol)
   Genes: gva:HMPREF0424_0820

5. 2-Phospho-D-glycerate 2,3-phosphomutase (rxn35234_c), EC 5.4.2.1, 5.4.2.11, 5.4.2.12
   3-Phosphoglycerate ⇌ 2-Phospho-D-glycerate  (cytosol)
   Genes: gvg:HMPREF0421_20538 or mib:UY43_C0001G0586 or bcho:BcFMB_06125 or bths:CNY62_11350

6. 14-3-2-protein (rxn37953_c), EC 4.2.1.11
   2-Phospho-D-glycerate ⇌ Phosphoenolpyruvate + H2O  (cytosol)
   Genes: gva:HMPREF0424_0662

7. ATP:pyruvate 2-O-phosphotransferase (rxn35242_c), EC 2.7.1.40
   ADP + Phosphoenolpyruvate + H+ ⇌ ATP + Pyruvate  (cytosol)
   Genes: gva:HMPREF0424_0607

8. (S)-Lactate:NAD+ oxidoreductase (rxn34240_c), EC 1.1.1.27
   L-Lactate + NAD ⇌ NADH + Pyruvate + H+  (cytosol)
   Genes: gva:HMPREF0424_0663

9. pyruvate dehydrogenase E1 component alpha subunit (rxn31361_c), EC 1.2.4.1, 2.2.1.6, 4.1.1.1
   Pyruvate + TPP + H+ → CO2 + 2-Hydroxyethyl-ThPP  (cytosol)
   Genes: gva:HMPREF0424_1043

10. ALCOHOL-DEHYDROG-RXN (rxn38034_c), EC 1.1.1.1, 1.1.1.71
   Ethanol + NAD ⇌ NADH + H+ + Acetaldehyde  (cytosol)
   Genes: gva:HMPREF0424_0254

11. 1,6-Diphosphofructose aldolase (rxn38097_c), EC 4.1.2.13
   1,6-di-O-phosphonato-beta-D-fructofuranose ⇌ Glycerone-phosphate + Glyceraldehyde3-phosphate  (cytosol)
   Genes: gva:HMPREF0424_0114

12. Triosephosphate Isomerase (rxn33035_c), EC 5.3.1.1
   Glyceraldehyde3-phosphate ⇌ Glycerone-phosphate  (cytosol)
   Genes: gva:HMPREF0424_0907 or tgy:X802_05030

13. 3-phosphoglyceraldehyde dehydrogenase (rxn38113_c), EC 1.2.1.12, 1.2.1.59
   NAD + Phosphate + Glyceraldehyde3-phosphate ⇌ 1,3-Bisphospho-D-glycerate + NADH + H+  (cytosol)
   Genes: gva:HMPREF0424_0471

14. 3-PGK (rxn38257_c), EC 2.7.2.3
   ATP + 3-Phosphoglycerate ⇌ ADP + 1,3-Bisphospho-D-glycerate  (cytosol)
   Genes: gvg:HMPREF0421_20767 or dsd:GD606_04755

15. Phosphoglucomutase (rxn33867_c), EC 5.4.2.2, 5.4.2.5
   Glucose-1-phosphate ⇌ D-glucose-6-phosphate  (cytosol)
   Genes: gva:HMPREF0424_0298 or salx:SALLE_v1c03860

16. Glucose-6-Phosphate Isomerase (rxn34220_c), EC 5.1.3.15, 5.3.1.9
   D-glucose-6-phosphate ⇌ beta-D-Glucose 6-phosphate  (cytosol)
   Genes: sniv:SFSGTM_15350 or gva:HMPREF0424_0343

17. Glucose-6-Phosphate Isomerase (rxn33486_c), EC 5.3.1.9
   beta-D-Glucose 6-phosphate ⇌ D-fructose-6-phosphate  (cytosol)
   Genes: sniv:SFSGTM_15350 or gva:HMPREF0424_0343

18. Glucokinase (rxn33404_c), EC 2.7.1.1, 2.7.1.2
   ATP + beta-D-Glucose ⇌ ADP + H+ + beta-D-Glucose 6-phosphate  (cytosol)
   Genes: gvh:HMPREF9231_0053

19. Polyphosphate:D-glucose 6-phosphotransferase (rxn06120_c), EC 2.7.1.63
   beta-D-Glucose → beta-D-Glucose 6-phosphate  (cytosol)
   Genes: gva:HMPREF0424_0820